Results_151012_glucose_0.25_iMM904_NADcorrected_1127_FTHFLm_YPD (tlawrence3/Tasmanian-Devil): genome-scale metabolic model of Saccharomyces cerevisiae S288C
File Results_151012_glucose_0.25_iMM904_NADcorrected_1127_FTHFLm_YPD.mat in the GitHub repository tlawrence3/Tasmanian-Devil.
iMM904_NADcorrected_1127_FTHFLm_YPD

The model has 448 reactions, 513 metabolites and 213 genes. Metabolites by compartment: cytosol 272, mitochondrion 114, extracellular space 83, peroxisome 18, endoplasmic reticulum 13, vacuole 8, nucleus 5.
The model file names no subsystems; reactions are grouped by the subsystem or pathway that their identifiers have in BiGG, VMH, KEGG or MetaCyc, so a group may be only a fragment of its pathway.

Subsystems (reactions, genes):
- Transport, extracellular: 73, 35
- Transport, Mitochondrial: 69, 9
- Nucleotide Salvage Pathway: 47, 15
- Exchange and demand reactions: 24, 0
- Transport, Peroxisomal: 15, 0
- Complex Alcohol Metabolism: 12, 13
- Transport: 12, 8
- Cofactor and Prosthetic Group Biosynthesis: 11, 0
- Pentose phosphate pathway: 11, 15
- Transport, Endoplasmic Reticular: 10, 0
- Valine, leucine, and isoleucine metabolism: 10, 6
- Glycolysis / Gluconeogenesis: 10, 19
- Folate Metabolism: 8, 3
- Transport, Vacuolar: 7, 0
- Phospholipid Biosynthesis: 7, 5
- Arginine and proline metabolism: 6, 0
- Threonine and Lysine Metabolism: 6, 3
- Ubiquinone Biosynthesis: 5, 0
- Pyruvate metabolism: 5, 8
- Thiamine metabolism: 5, 0
- Transport, Nuclear: 5, 0
- Oxidative Phosphorylation: 5, 27
- Methionine Metabolism: 5, 4
- Glycine and Serine Metabolism: 5, 6
- Citric Acid Cycle: 4, 4
- Reactions with no subsystem: 4, 3
- Alternate Carbon Metabolism: 4, 2
- Tyrosine, Tryptophan, and Phenylalanine Metabolism: 4, 6
- Nucleotides: 3, 3
- Alanine and Aspartate Metabolism: 3, 3
- Glutamate metabolism: 3, 1
- Phospholipid Metabolism: 3, 2
- Quinone Biosynthesis: 2, 0
- Heme Biosynthesis: 2, 0
- Purine metabolism: 2, 2
- Purine and Pyrimidine Biosynthesis: 2, 2
- Glycerophospholipid metabolism: 2, 2
- Fructose and mannose metabolism: 2, 3
- Glycerolipid metabolism: 2, 2
- Cell Envelope Biosynthesis: 2, 4
- Sphingolipid metabolism: 2, 2
- Inositol phosphate metabolism: 2, 1
- Tryptophan metabolism: 2, 2
- Propanoate metabolism: 1, 0
- Transport of unknown mechanism: 1, 0
- Other Amino Acid Metabolism: 1, 0
- Lysine metabolism: 1, 0
- Glycine, serine, alanine, and threonine metabolism: 1, 1
- Biomass and maintenance functions: 1, 0
- Sterol Metabolism: 1, 0
- Pyrimidine metabolism: 1, 1
- Fatty acid biosynthesis: 1, 0
- Proline Metabolism: 1, 0
- Terpenoid backbone biosynthesis: 1, 0
- Glycine, serine and threonine metabolism: 1, 1
- GlycolysisGluconeogenesis: 1, 1
- Butanoate metabolism: 1, 0
- Urea cycle/amino group metabolism: 1, 0
- --: 1, 0
- Methylglyoxal Metabolism: 1, 0
- NAD Biosynthesis: 1, 0
- TCA cycle: 1, 2
- Anaplerotic Reactions: 1, 1
- Aromatic Compounds Degradation, Phenylacetyl CoA Catabolom: 1, 4
- Histidine metabolism: 1, 5
- D-Alanine metabolism: 1, 0
- Methionine and cysteine metabolism: 1, 0
- Cysteine Metabolism: 1, 1